One subsystem of SRR9205982.asm1 (Gibbons-Lab/2021_microbiome_course_data), a genome-scale metabolic model of an organism or community that the file does not name: 4 reactions and 3 genes.
The model file names no subsystems; reactions are grouped by the subsystem or pathway that their identifiers have in BiGG, VMH, KEGG or MetaCyc, so a group may be only a fragment of its pathway.

- CTP + D-Tagatose 6-phosphate -> CDP + H+ + D-Tagatose 1,6-biphosphate in the cytosol. CT6PT, encoded by k141_5_106.
- Beta D-Galactose -> D-Galactose in the cytosol. Aldose 1-epimerase (galactose) (EC 5.1.3.3), encoded by k141_74_22.
- H2O + Raffinose -> D-Galactose + Sucrose in the cytosol. Raffinose galactohydrolase (EC 3.2.1.22), encoded by k141_51_6.
- D-Tagatose 6-phosphate + UTP -> H+ + D-Tagatose 1,6-biphosphate + UDP in the cytosol. UT6PT, encoded by k141_5_106.

Subsystem: Galactose metabolism